One subsystem of SRR9220221.asm1 (Gibbons-Lab/2021_microbiome_course_data), a genome-scale metabolic model of an organism or community that the file does not name: 38 reactions and 47 genes.
The model file names no subsystems; reactions are grouped by the subsystem or pathway that their identifiers have in BiGG, VMH, KEGG or MetaCyc, so a group may be only a fragment of its pathway.

1. D-alanine-D-alanine dipeptidase, EC 3.4.13.22
   D-Alanyl-D-alanine + H2O -> 2 D-Alanine  (cytosol)
   Genes: k141_180_20 or k141_214_33

2. Murein D,D-endopeptidase (murein3px4p) (periplasm)
   H2O + Two disacharide linked murein units, tripeptide crosslinked tetrapeptide (A2pm->D-ala) (middle of chain) -> Two linked disacharide tetrapeptide and tripeptide murein units (uncrosslinked, middle of chain)  (periplasm)
   Genes: k141_109_143 or k141_170_14 or k141_214_27 or k141_217_40 or k141_237_43 or k141_45_19 or k141_72_41

3. Murein lytic transglycosylase (murein4p3p) (periplasm)
   Two linked disacharide tetrapeptide and tripeptide murein units (uncrosslinked, middle of chain) -> N-Acetyl-D-glucosamine(anhydrous)N-Acetylmuramyl-tripeptide + N-Acetyl-D-glucosamine(anhydrous)N-Acetylmuramyl-tetrapeptide  (periplasm)
   Genes: k141_12_27 or k141_130_19 or k141_208_48 or k141_211_87 or k141_231_63 or k141_240_39 or k141_28_39 or k141_48_7

4. N-Acetyl-D-glucosamine(anhydrous)N-Acetylmuramyl-tripeptide amidase (periplasm)
   N-Acetyl-D-glucosamine(anhydrous)N-Acetylmuramyl-tripeptide + H2O -> L-alanine-D-glutamate-meso-2,6-diaminoheptanedioate + N-Acetyl-D-glucosamine(anhydrous)N-Acetylmuramic acid  (periplasm)
   Genes: k141_17_35 or k141_230_9 or k141_231_57 or k141_279_32

5. Tripeptide (LalaDgluMdap) transport via ABC system (periplasm)
   L-alanine-D-glutamate-meso-2,6-diaminoheptanedioate [periplasm] + ATP [cytosol] + H2O [cytosol] -> L-alanine-D-glutamate-meso-2,6-diaminoheptanedioate [cytosol] + ADP [cytosol] + H+ [cytosol] + Phosphate [cytosol]
   Genes: k141_170_10 or k141_170_11 or k141_170_12 or k141_170_9 or (k141_170_10 and k141_170_11 and k141_170_12 and k141_170_9) or (k141_10_39 and k141_10_40 and k141_10_41 and k141_10_42 and k141_10_43) or (k141_10_39 and k141_10_40 and k141_10_41 and k141_10_42 and k141_234_73)

6. L-alanyl-gamma-D-glutamyl-meso-diaminopimelate hydrolase
   L-alanine-D-glutamate-meso-2,6-diaminoheptanedioate + H2O -> Meso-2,6-Diaminoheptanedioate + L-alanine-D-glutamate  (cytosol)
   Genes: k141_234_72

7. L-alanyl-gamma-glutamate epimerase, EC 5.1.1.20
   L-alanine-D-glutamate <-> L-alanine-L-glutamate  (cytosol)
   Genes: k141_234_71

8. L-alanyl-gamma-L-glutamate peptidase, EC 3.4.13.18
   L-alanine-L-glutamate + H2O -> L-Alanine + L-Glutamate  (cytosol)
   Genes: k141_11_24 or k141_211_24 or k141_243_8

9. UDP-N-acetylmuramate:L-alanyl-gamma-D-glutamyl-meso-diaminopimelate ligase
   L-alanine-D-glutamate-meso-2,6-diaminoheptanedioate + ATP + UDP-N-acetylmuramate -> ADP + H+ + Phosphate + UDP-N-acetylmuramoyl-L-alanyl-D-gamma-glutamyl-meso-2,6-diaminopimelate  (cytosol)
   Genes: k141_199_19

10. GlcNAc-anhMurNAc transport in via proton symport (periplasm)
   N-Acetyl-D-glucosamine(anhydrous)N-Acetylmuramic acid [periplasm] + H+ [periplasm] -> N-Acetyl-D-glucosamine(anhydrous)N-Acetylmuramic acid [cytosol] + H+ [cytosol]
   Genes: k141_100_11

11. N-Acetyl-D-glucosamine(anhydrous)N-Acetylmuramyl beta -1,4-N-acetylglucosaminidase
   N-Acetyl-D-glucosamine(anhydrous)N-Acetylmuramic acid + H2O -> N-Acetyl-D-glucosamine + 1,6-anhydrous-N-Acetylmuramate  (cytosol)
   Genes: k141_208_38 or k141_216_13

12. N-acetylglucosamine kinase, EC 2.7.1.59
   N-Acetyl-D-glucosamine + ATP -> N-Acetyl-D-glucosamine 6-phosphate + ADP + H+  (cytosol)
   Genes: k141_208_26

13. 1,6-anhydrous-N-Acetylmuramate kinase
   1,6-anhydrous-N-Acetylmuramate + ATP + H2O -> N-acetylmuramate 6-phosphate + ADP + H+  (cytosol)
   Genes: k141_217_55 or k141_217_56

14. GlcNAc-anhMurNAc tripeptide transport in via proton symport (periplasm)
   N-Acetyl-D-glucosamine(anhydrous)N-Acetylmuramyl-tripeptide [periplasm] + H+ [periplasm] -> N-Acetyl-D-glucosamine(anhydrous)N-Acetylmuramyl-tripeptide [cytosol] + H+ [cytosol]
   Genes: k141_100_11

15. N-Acetyl-D-glucosamine(anhydrous)N-Acetylmuramyl-tripeptide amidase
   N-Acetyl-D-glucosamine(anhydrous)N-Acetylmuramyl-tripeptide + H2O -> L-alanine-D-glutamate-meso-2,6-diaminoheptanedioate + N-Acetyl-D-glucosamine(anhydrous)N-Acetylmuramic acid  (cytosol)
   Genes: k141_231_57 or k141_273_4

16. N-Acetyl-D-glucosamine(anhydrous)N-Acetylmuramyl-tripeptide beta -1,4-N-acetylglucosaminidase
   N-Acetyl-D-glucosamine(anhydrous)N-Acetylmuramyl-tripeptide + H2O -> N-Acetyl-D-glucosamine + 1,6-anhydrous-N-Acetylmuramyl-tripeptide  (cytosol)
   Genes: k141_208_38 or k141_216_13

17. Anhydrous-N-Acetylmuramyl-tripeptide amidase
   1,6-anhydrous-N-Acetylmuramyl-tripeptide + H2O -> L-alanine-D-glutamate-meso-2,6-diaminoheptanedioate + 1,6-anhydrous-N-Acetylmuramate  (cytosol)
   Genes: k141_231_57 or k141_273_4

18. N-Acetyl-D-glucosamine(anhydrous)N-Acetylmuramyl-tetrapeptide amidase (periplasm)
   N-Acetyl-D-glucosamine(anhydrous)N-Acetylmuramyl-tetrapeptide + H2O -> L-alanine-D-glutamate-meso-2,6-diaminoheptanedioate-D-alanine + N-Acetyl-D-glucosamine(anhydrous)N-Acetylmuramic acid  (periplasm)
   Genes: k141_17_35 or k141_230_9 or k141_231_57 or k141_279_32

19. Tetrapeptide L,D-carboxypeptidase (periplasm)
   L-alanine-D-glutamate-meso-2,6-diaminoheptanedioate-D-alanine + H2O -> L-alanine-D-glutamate-meso-2,6-diaminoheptanedioate + D-Alanine  (periplasm)
   Genes: k141_170_14

20. Tetrapeptide (LalaDgluMdapDala) transport via ABC system (periplasm)
   L-alanine-D-glutamate-meso-2,6-diaminoheptanedioate-D-alanine [periplasm] + ATP [cytosol] + H2O [cytosol] -> L-alanine-D-glutamate-meso-2,6-diaminoheptanedioate-D-alanine [cytosol] + ADP [cytosol] + H+ [cytosol] + Phosphate [cytosol]
   Genes: k141_170_10 or k141_170_11 or k141_170_12 or k141_170_9 or (k141_10_39 and k141_10_40 and k141_10_41 and k141_10_42) or (k141_170_10 and k141_170_11 and k141_170_12 and k141_170_9) or (k141_10_39 and k141_10_40 and k141_10_41 and k141_10_42 and k141_10_43)

21. Tetrapeptide L,D-carboxypeptidase
   L-alanine-D-glutamate-meso-2,6-diaminoheptanedioate-D-alanine + H2O -> L-alanine-D-glutamate-meso-2,6-diaminoheptanedioate + D-Alanine  (cytosol)
   Genes: k141_12_26

22. UDP-N-acetylmuramate:L-alanyl-gamma-D-glutamyl-meso-diaminopimelate-D-alanine ligase
   L-alanine-D-glutamate-meso-2,6-diaminoheptanedioate-D-alanine + ATP + UDP-N-acetylmuramate -> ADP + H+ + Phosphate + UDP-N-acetylmuramoyl-L-alanyl-D-gamma-glutamyl-meso-2,6-diaminopimelate-D-alanine  (cytosol)
   Genes: k141_199_19

23. UDP-N-acetylmuramoyl-L-alanyl-D-gamma-glutamyl-meso-2,6-diaminopimelate-D-alanine L,D-carboxypeptidase
   H2O + UDP-N-acetylmuramoyl-L-alanyl-D-gamma-glutamyl-meso-2,6-diaminopimelate-D-alanine -> D-Alanine + UDP-N-acetylmuramoyl-L-alanyl-D-gamma-glutamyl-meso-2,6-diaminopimelate  (cytosol)
   Genes: k141_12_26

24. N-Acetyl-D-glucosamine(anhydrous)N-Acetylmuramyl-tetrapeptide L,D-carboxypeptidase (periplasmic)
   N-Acetyl-D-glucosamine(anhydrous)N-Acetylmuramyl-tetrapeptide + H2O -> D-Alanine + N-Acetyl-D-glucosamine(anhydrous)N-Acetylmuramyl-tripeptide  (periplasm)
   Genes: k141_170_14

25. GlcNAc-anhMurNAc tetrapeptide transport in via proton symport (periplasm)
   N-Acetyl-D-glucosamine(anhydrous)N-Acetylmuramyl-tetrapeptide [periplasm] + H+ [periplasm] -> N-Acetyl-D-glucosamine(anhydrous)N-Acetylmuramyl-tetrapeptide [cytosol] + H+ [cytosol]
   Genes: k141_100_11

26. N-Acetyl-D-glucosamine(anhydrous)N-Acetylmuramyl-tetrapeptide amidase
   N-Acetyl-D-glucosamine(anhydrous)N-Acetylmuramyl-tetrapeptide + H2O -> L-alanine-D-glutamate-meso-2,6-diaminoheptanedioate-D-alanine + N-Acetyl-D-glucosamine(anhydrous)N-Acetylmuramic acid  (cytosol)
   Genes: k141_231_57 or k141_273_4

27. N-Acetyl-D-glucosamine(anhydrous)N-Acetylmuramyl-tetrapeptide L,D-carboxypeptidase
   N-Acetyl-D-glucosamine(anhydrous)N-Acetylmuramyl-tetrapeptide + H2O -> D-Alanine + N-Acetyl-D-glucosamine(anhydrous)N-Acetylmuramyl-tripeptide  (cytosol)
   Genes: k141_12_26

28. N-Acetyl-D-glucosamine(anhydrous)N-Acetylmuramyl-tetrapeptide beta -1,4-N-acetylglucosaminidase
   N-Acetyl-D-glucosamine(anhydrous)N-Acetylmuramyl-tetrapeptide + H2O -> N-Acetyl-D-glucosamine + 1,6-anhydrous-N-Acetylmuramyl-tetrapeptide  (cytosol)
   Genes: k141_208_38 or k141_216_13

29. Anhydrous-N-Acetylmuramyl-tetrapeptide amidase
   1,6-anhydrous-N-Acetylmuramyl-tetrapeptide + H2O -> L-alanine-D-glutamate-meso-2,6-diaminoheptanedioate-D-alanine + 1,6-anhydrous-N-Acetylmuramate  (cytosol)
   Genes: k141_231_57 or k141_273_4

30. Anhydrous-N-Acetylmuramyl-tetrapeptide L,D-carboxypeptidase
   1,6-anhydrous-N-Acetylmuramyl-tetrapeptide + H2O -> D-Alanine + 1,6-anhydrous-N-Acetylmuramyl-tripeptide  (cytosol)
   Genes: k141_12_26

31. Murein D,D-endopeptidase (murein5px4p) (periplasm)
   H2O + Two disacharide linked murein units, pentapeptide crosslinked tetrapeptide (A2pm->D-ala) (middle of chain) -> Two linked disacharide pentapeptide and tetrapeptide murein units (uncrosslinked, middle of chain)  (periplasm)
   Genes: k141_109_143 or k141_170_14 or k141_214_27 or k141_217_40 or k141_237_43 or k141_45_19 or k141_72_41

32. Murein D,D-endopeptidase (murein4px4px4p) (periplasm)
   H2O + Three disacharide linked murein units (tetrapeptide crosslinked tetrapeptide (A2pm->D-ala) & tetrapeptide corsslinked tetrapeptide (A2pm->D-ala)) (middle of chain) -> Three disacharide linked murein units (tetrapeptide crosslinked tetrapeptide (A2pm->D-ala), one uncrosslinked tetrapaptide) (middle of chain)  (periplasm)
   Genes: k141_109_143 or k141_170_14 or k141_214_27 or k141_217_40 or k141_237_43 or k141_45_19 or k141_72_41

33. Murein lytic transglycosylase (murein4px4p4p) (periplasm)
   Three disacharide linked murein units (tetrapeptide crosslinked tetrapeptide (A2pm->D-ala), one uncrosslinked tetrapaptide) (middle of chain) -> N-Acetyl-D-glucosamine(anhydrous)N-Acetylmuramyl-tetrapeptide + Two disacharide linked murein units, tetrapeptide corsslinked tetrapeptide (A2pm->D-ala) (middle of chain)  (periplasm)
   Genes: k141_12_27 or k141_130_19 or k141_208_48 or k141_211_87 or k141_231_63 or k141_240_39 or k141_28_39 or k141_48_7

34. Murein D,D-endopeptidase (murein4px4p) (periplasm)
   H2O + Two disacharide linked murein units, tetrapeptide corsslinked tetrapeptide (A2pm->D-ala) (middle of chain) -> Two linked disacharide tetrapeptide murein units (uncrosslinked, middle of chain)  (periplasm)
   Genes: k141_109_143 or k141_170_14 or k141_214_27 or k141_217_40 or k141_237_43 or k141_45_19 or k141_72_41

35. Murein lytic transglycosylase (murein4p4p) (periplasm)
   Two linked disacharide tetrapeptide murein units (uncrosslinked, middle of chain) -> 2 N-Acetyl-D-glucosamine(anhydrous)N-Acetylmuramyl-tetrapeptide  (periplasm)
   Genes: k141_12_27 or k141_130_19 or k141_208_48 or k141_211_87 or k141_231_63 or k141_240_39 or k141_28_39 or k141_48_7

36. Murein L,D-endopeptidase (murein3px3p) (periplasm)
   H2O + Two disacharide linked murein units, tripeptide crosslinked tripeptide (A2pm->A2pm) (middle of chain) -> Two linked disacharide tripeptide murein units (uncrosslinked, middle of chain)  (periplasm)
   Genes: k141_103_74 or k141_109_143 or k141_140_37 or k141_237_43

37. Murein lytic transglycosylase (murein3p3p) (periplasm)
   Two linked disacharide tripeptide murein units (uncrosslinked, middle of chain) -> 2 N-Acetyl-D-glucosamine(anhydrous)N-Acetylmuramyl-tripeptide  (periplasm)
   Genes: k141_12_27 or k141_130_19 or k141_208_48 or k141_211_87 or k141_231_63 or k141_240_39 or k141_28_39 or k141_48_7

38. Murein L,D-endopeptidase (murein5px3p) (periplasm)
   H2O + Two disacharide linked murein units, pentapeptide corsslinked tripeptide (A2pm->A2pm) (middle of chain) -> Two linked disacharide pentapeptide and tripeptide murein units (uncrosslinked, middle of chain)  (periplasm)
   Genes: k141_103_74 or k141_109_143 or k141_140_37 or k141_237_43

Subsystem: Murein Recycling